A KEGG organism pathway
Organism: Xanthomonas sp. SI (Prokaryotes > Bacteria > other Gammaproteobacteria > Xanthomonas)
Projected from a reference pathway through KEGG orthologs, so not all of it need apply to this organism.
Only part of this genome's gene assignments is listed here. (part 1 of 3)

Reaction sequence 1:
1) Pyruvate <=> (S)-2-Acetolactate. (S)-2-Acetolactate + CO2 <=> 2 Pyruvate (R00226, EC 2.2.1.6). Catalysed by acetolactate synthase I/II/III large subunit: HEP75_00854; acetolactate synthase II small subunit: HEP75_00853.
2) (S)-2-Acetolactate <=> 3-Hydroxy-3-methyl-2-oxobutanoic acid (R05071, EC 1.1.1.86). Catalysed by ketol-acid reductoisomerase: HEP75_00855.
3) 3-Hydroxy-3-methyl-2-oxobutanoic acid <=> (R)-2,3-Dihydroxy-3-methylbutanoate. (R)-2,3-Dihydroxy-3-methylbutanoate + NADP+ <=> 3-Hydroxy-3-methyl-2-oxobutanoic acid + NADPH + H+ (R04440, EC 1.1.1.86). Catalysed by ketol-acid reductoisomerase: HEP75_00855.
* Alternative to steps 2-3: (S)-2-Acetolactate => (R)-2,3-Dihydroxy-3-methylbutanoate. (R)-2,3-Dihydroxy-3-methylbutanoate + NADP+ <=> (S)-2-Acetolactate + NADPH + H+ (R04439, EC 1.1.1.86). Catalysed by ketol-acid reductoisomerase: HEP75_00855.
4) (R)-2,3-Dihydroxy-3-methylbutanoate <=> 3-Methyl-2-oxobutanoic acid. (R)-2,3-Dihydroxy-3-methylbutanoate <=> 3-Methyl-2-oxobutanoic acid + H2O (R04441, EC 4.2.1.9). Catalysed by dihydroxy-acid dehydratase: ilvD (HEP75_00404).
5) 3-Methyl-2-oxobutanoic acid <=> L-Valine. L-Valine + 2-Oxoglutarate <=> 3-Methyl-2-oxobutanoic acid + L-Glutamate (R01214, EC 2.6.1.42). Catalysed by branched-chain amino acid aminotransferase: HEP75_03321.
6) New starting compound: 2-Oxobutanoate <=> (S)-2-Aceto-2-hydroxybutanoate. Pyruvate + 2-Oxobutanoate <=> (S)-2-Aceto-2-hydroxybutanoate + CO2 (R08648, EC 2.2.1.6). Catalysed by acetolactate synthase I/II/III large subunit: HEP75_00854; acetolactate synthase II small subunit: HEP75_00853.
7) (S)-2-Aceto-2-hydroxybutanoate <=> (R)-3-Hydroxy-3-methyl-2-oxopentanoate (R05069, EC 1.1.1.86). Catalysed by ketol-acid reductoisomerase: HEP75_00855.
8) (R)-3-Hydroxy-3-methyl-2-oxopentanoate <=> (R)-2,3-Dihydroxy-3-methylpentanoate. (R)-2,3-Dihydroxy-3-methylpentanoate + NADP+ <=> (R)-3-Hydroxy-3-methyl-2-oxopentanoate + NADPH + H+ (R05068, EC 1.1.1.86). Catalysed by ketol-acid reductoisomerase: HEP75_00855.
9) (R)-2,3-Dihydroxy-3-methylpentanoate <=> (S)-3-Methyl-2-oxopentanoic acid. (R)-2,3-Dihydroxy-3-methylpentanoate <=> (S)-3-Methyl-2-oxopentanoic acid + H2O (R05070, EC 4.2.1.9). Catalysed by dihydroxy-acid dehydratase: ilvD.
10) (S)-3-Methyl-2-oxopentanoic acid <=> L-Isoleucine. L-Isoleucine + 2-Oxoglutarate <=> (S)-3-Methyl-2-oxopentanoic acid + L-Glutamate (R02199, EC 2.6.1.42). Catalysed by branched-chain amino acid aminotransferase: HEP75_03321.

Reaction sequence 2:
1) 5-Phospho-alpha-D-ribose 1-diphosphate <=> 1-(5-Phospho-D-ribosyl)-ATP. 1-(5-Phospho-D-ribosyl)-ATP + Diphosphate <=> ATP + 5-Phospho-alpha-D-ribose 1-diphosphate (R01071, EC 2.4.2.17). Catalysed by ATP phosphoribosyltransferase: HEP75_02201.
2) 1-(5-Phospho-D-ribosyl)-ATP <=> Phosphoribosyl-AMP. 1-(5-Phospho-D-ribosyl)-ATP + H2O <=> Phosphoribosyl-AMP + Diphosphate (R04035, EC 3.6.1.31). Catalysed by phosphoribosyl-AMP cyclohydrolase / phosphoribosyl-ATP pyrophosphohydrolase: HEP75_02208.
3) Phosphoribosyl-AMP <=> 5-(5-Phospho-D-ribosylaminoformimino)-1-(5-phosphoribosyl)-imidazole-4-carboxamide. Phosphoribosyl-AMP + H2O <=> 5-(5-Phospho-D-ribosylaminoformimino)-1-(5-phosphoribosyl)-imidazole-4-carboxamide (R04037, EC 3.5.4.19). Catalysed by phosphoribosyl-AMP cyclohydrolase / phosphoribosyl-ATP pyrophosphohydrolase: HEP75_02208.
4) 5-(5-Phospho-D-ribosylaminoformimino)-1-(5-phosphoribosyl)-imidazole-4-carboxamide <=> N-(5'-Phospho-D-1'-ribulosylformimino)-5-amino-1-(5''-phospho-D-ribosyl)-4-imidazolecarboxamide (R04640, EC 5.3.1.16). Catalysed by phosphoribosylformimino-5-aminoimidazole carboxamide ribotide isomerase: HEP75_02206.
5) N-(5'-Phospho-D-1'-ribulosylformimino)-5-amino-1-(5''-phospho-D-ribosyl)-4-imidazolecarboxamide <=> D-erythro-1-(Imidazol-4-yl)glycerol 3-phosphate. N-(5'-Phospho-D-1'-ribulosylformimino)-5-amino-1-(5''-phospho-D-ribosyl)-4-imidazolecarboxamide + L-Glutamine <=> D-erythro-1-(Imidazol-4-yl)glycerol 3-phosphate + 1-(5'-Phosphoribosyl)-5-amino-4-imidazolecarboxamide + L-Glutamate (R04558, EC 4.3.2.10). Catalysed by imidazole glycerol-phosphate synthase subunit HisF: HEP75_02207; imidazole glycerol-phosphate synthase subunit HisH: HEP75_02205.
6) D-erythro-1-(Imidazol-4-yl)glycerol 3-phosphate <=> 3-(Imidazol-4-yl)-2-oxopropyl phosphate. D-erythro-1-(Imidazol-4-yl)glycerol 3-phosphate <=> 3-(Imidazol-4-yl)-2-oxopropyl phosphate + H2O (R03457, EC 4.2.1.19). Catalysed by imidazoleglycerol-phosphate dehydratase / histidinol-phosphatase: HEP75_02204.
7) 3-(Imidazol-4-yl)-2-oxopropyl phosphate <=> L-Histidinol phosphate. L-Histidinol phosphate + 2-Oxoglutarate <=> 3-(Imidazol-4-yl)-2-oxopropyl phosphate + L-Glutamate (R03243, EC 2.6.1.9). Catalysed by histidinol-phosphate aminotransferase: HEP75_00891, HEP75_02203, HEP75_02580.
8) L-Histidinol phosphate <=> L-Histidinol. L-Histidinol phosphate + H2O <=> L-Histidinol + Orthophosphate (R03013, EC 3.1.3.15). Catalysed by imidazoleglycerol-phosphate dehydratase / histidinol-phosphatase: HEP75_02204.
9) L-Histidinol <=> L-Histidinal. L-Histidinol + NAD+ <=> L-Histidinal + NADH + H+ (R03012, EC 1.1.1.23). Catalysed by histidinol dehydrogenase: HEP75_02202.
10) L-Histidinal <=> L-Histidine. L-Histidinal + H2O + NAD+ <=> L-Histidine + NADH + H+ (R01163, EC 1.1.1.23). Catalysed by histidinol dehydrogenase: HEP75_02202.

Reaction sequence 3:
1) L-Glutamate <=> L-Glutamyl-tRNA(Glu). tRNA(Glu) + L-Glutamate + ATP <=> L-Glutamyl-tRNA(Glu) + Diphosphate + AMP (R05578, EC 6.1.1.17). Catalysed by glutamyl-tRNA synthetase: HEP75_01469.
2) L-Glutamyl-tRNA(Glu) <=> (S)-4-Amino-5-oxopentanoate. L-Glutamyl-tRNA(Glu) + NADPH + H+ <=> (S)-4-Amino-5-oxopentanoate + tRNA(Glu) + NADP+ (R04109, EC 1.2.1.70). Catalysed by glutamyl-tRNA reductase: HEP75_03306.
3) (S)-4-Amino-5-oxopentanoate <=> 5-Aminolevulinate. 5-Aminolevulinate <=> (S)-4-Amino-5-oxopentanoate (R02272, EC 5.4.3.8). Catalysed by glutamate-1-semialdehyde 2,1-aminomutase: HEP75_00894.
4) 5-Aminolevulinate <=> Porphobilinogen. 2 5-Aminolevulinate <=> Porphobilinogen + 2 H2O (R00036, EC 4.2.1.24). Catalysed by porphobilinogen synthase: HEP75_00370.
5) Porphobilinogen <=> Hydroxymethylbilane. 4 Porphobilinogen + H2O <=> Hydroxymethylbilane + 4 Ammonia (R00084, EC 2.5.1.61). Catalysed by hydroxymethylbilane synthase: HEP75_00715.
6) Hydroxymethylbilane <=> Uroporphyrinogen III. Hydroxymethylbilane <=> Uroporphyrinogen III + H2O (R03165, EC 4.2.1.75). Catalysed by uroporphyrinogen-III synthase: HEP75_00255.
7) Uroporphyrinogen III <=> Coproporphyrinogen III. Uroporphyrinogen III <=> Coproporphyrinogen III + 4 CO2 (R03197, EC 4.1.1.37). Catalysed by uroporphyrinogen decarboxylase: HEP75_01280.
8) Coproporphyrinogen III <=> Protoporphyrinogen IX. Coproporphyrinogen III + Oxygen <=> Protoporphyrinogen IX + 2 CO2 + 2 H2O (R03220, EC 1.3.3.3). Catalysed by coproporphyrinogen III oxidase: HEP75_04167. Alternatively: Coproporphyrinogen III + 2 S-Adenosyl-L-methionine <=> Protoporphyrinogen IX + 2 CO2 + 2 L-Methionine + 2 5'-Deoxyadenosine (R06895, EC 1.3.98.3). Catalysed by oxygen-independent coproporphyrinogen III oxidase: HEP75_02027.
9) Protoporphyrinogen IX => Protoporphyrin. Protoporphyrinogen IX + 3 Acceptor <=> Protoporphyrin + 3 Reduced acceptor (R12605, EC 1.3.99.-). Catalysed by protoporphyrinogen IX oxidase: HEP75_01538.
10) Protoporphyrin <=> Heme. Protoporphyrin + Fe2+ <=> Heme + 2 H+ (R00310, EC 4.98.1.1). Catalysed by protoporphyrin/coproporphyrin ferrochelatase: HEP75_04321.

Reaction sequence 4:
1) GTP <=> 2,5-Diamino-6-(5-phospho-D-ribosylamino)pyrimidin-4(3H)-one. GTP + 4 H2O <=> Formate + 2,5-Diamino-6-(5-phospho-D-ribosylamino)pyrimidin-4(3H)-one + 2 Orthophosphate (R00425, EC 3.5.4.25). Catalysed by GTP cyclohydrolase II: HEP75_00592; 3,4-dihydroxy 2-butanone 4-phosphate synthase / GTP cyclohydrolase II: HEP75_03510.
2) 2,5-Diamino-6-(5-phospho-D-ribosylamino)pyrimidin-4(3H)-one <=> 5-Amino-6-(5'-phosphoribosylamino)uracil. 2,5-Diamino-6-(5-phospho-D-ribosylamino)pyrimidin-4(3H)-one + H2O <=> 5-Amino-6-(5'-phosphoribosylamino)uracil + Ammonia (R03459, EC 3.5.4.26). Catalysed by diaminohydroxyphosphoribosylaminopyrimidine deaminase / 5-amino-6-(5-phosphoribosylamino)uracil reductase: HEP75_03512.
3) 5-Amino-6-(5'-phosphoribosylamino)uracil <=> 5-Amino-6-(5'-phospho-D-ribitylamino)uracil. 5-Amino-6-(5'-phospho-D-ribitylamino)uracil + NADP+ <=> 5-Amino-6-(5'-phosphoribosylamino)uracil + NADPH + H+ (R03458, EC 1.1.1.193). Catalysed by diaminohydroxyphosphoribosylaminopyrimidine deaminase / 5-amino-6-(5-phosphoribosylamino)uracil reductase: HEP75_03512.
4) 5-Amino-6-(5'-phospho-D-ribitylamino)uracil <=> 5-Amino-6-(1-D-ribitylamino)uracil. 5-Amino-6-(5'-phospho-D-ribitylamino)uracil + H2O <=> 5-Amino-6-(1-D-ribitylamino)uracil + Orthophosphate (R07280, EC 3.1.3.104). Catalysed by FMN hydrolase / 5-amino-6-(5-phospho-D-ribitylamino)uracil phosphatase: HEP75_04018.
5) New starting compound: D-Ribulose 5-phosphate <=> L-3,4-Dihydroxybutan-2-one 4-phosphate. D-Ribulose 5-phosphate <=> L-3,4-Dihydroxybutan-2-one 4-phosphate + Formate (R07281, EC 4.1.99.12). Catalysed by 3,4-dihydroxy 2-butanone 4-phosphate synthase / GTP cyclohydrolase II: HEP75_03510.
6) 5-Amino-6-(1-D-ribitylamino)uracil + L-3,4-Dihydroxybutan-2-one 4-phosphate <=> 6,7-Dimethyl-8-(D-ribityl)lumazine. 5-Amino-6-(1-D-ribitylamino)uracil + L-3,4-Dihydroxybutan-2-one 4-phosphate <=> 6,7-Dimethyl-8-(D-ribityl)lumazine + 2 H2O + Orthophosphate (R04457, EC 2.5.1.78). Catalysed by 6,7-dimethyl-8-ribityllumazine synthase: HEP75_03509.
7) 6,7-Dimethyl-8-(D-ribityl)lumazine <=> Riboflavin. 2 6,7-Dimethyl-8-(D-ribityl)lumazine <=> Riboflavin + 5-Amino-6-(1-D-ribitylamino)uracil (R00066, EC 2.5.1.9). Catalysed by riboflavin synthase: HEP75_03511.
8) Riboflavin <=> FMN. ATP + Riboflavin <=> ADP + FMN (R00549, EC 2.7.1.26). Catalysed by riboflavin kinase / FMN adenylyltransferase: HEP75_02973.
9) FMN <=> FAD. ATP + FMN <=> Diphosphate + FAD (R00161, EC 2.7.7.2). Catalysed by riboflavin kinase / FMN adenylyltransferase: HEP75_02973.

Reaction sequence 5:
1) L-Glutamyl-tRNA(Glu) <=> (S)-4-Amino-5-oxopentanoate. Reaction R04109 (HEP75_03306), as in step 2 of reaction sequence 3.
2) (S)-4-Amino-5-oxopentanoate <=> 5-Aminolevulinate. Reaction R02272 (HEP75_00894), as in step 3 of reaction sequence 3.
3) 5-Aminolevulinate <=> Porphobilinogen. Reaction R00036 (HEP75_00370), as in step 4 of reaction sequence 3.
4) Porphobilinogen <=> Hydroxymethylbilane. Reaction R00084 (HEP75_00715), as in step 5 of reaction sequence 3.
5) Hydroxymethylbilane <=> Uroporphyrinogen III. Reaction R03165 (HEP75_00255), as in step 6 of reaction sequence 3.
6) Uroporphyrinogen III <=> Precorrin 2. 2 S-Adenosyl-L-methionine + Uroporphyrinogen III <=> 2 S-Adenosyl-L-homocysteine + Precorrin 2 (R03194, EC 2.1.1.107). Catalysed by uroporphyrin-III C-methyltransferase / precorrin-2 dehydrogenase / sirohydrochlorin ferrochelatase: HEP75_01011; uroporphyrin-III C-methyltransferase: HEP75_00699; uroporphyrin-III C-methyltransferase: HEP75_00254.
7) Precorrin 2 <=> Sirohydrochlorin. Precorrin 2 + NAD+ <=> Sirohydrochlorin + NADH + H+ (R03947, EC 1.3.1.76). Catalysed by uroporphyrin-III C-methyltransferase / precorrin-2 dehydrogenase / sirohydrochlorin ferrochelatase: HEP75_01011; precorrin-2 dehydrogenase: HEP75_00691.
8) Sirohydrochlorin <=> Siroheme. Siroheme + 2 H+ <=> Fe2+ + Sirohydrochlorin (R02864, EC 4.99.1.4). Catalysed by uroporphyrin-III C-methyltransferase / precorrin-2 dehydrogenase / sirohydrochlorin ferrochelatase: HEP75_01011.

Reaction sequence 6:
1) Phosphoenolpyruvate + D-Erythrose 4-phosphate <=> 2-Dehydro-3-deoxy-D-arabino-heptonate 7-phosphate. Phosphoenolpyruvate + D-Erythrose 4-phosphate + H2O <=> 2-Dehydro-3-deoxy-D-arabino-heptonate 7-phosphate + Orthophosphate (R01826, EC 2.5.1.54). Catalysed by 3-deoxy-7-phosphoheptulonate synthase: HEP75_03251, HEP75_03817.
2) 2-Dehydro-3-deoxy-D-arabino-heptonate 7-phosphate <=> 3-Dehydroquinate. 2-Dehydro-3-deoxy-D-arabino-heptonate 7-phosphate <=> 3-Dehydroquinate + Orthophosphate (R03083, EC 4.2.3.4). Catalysed by 3-dehydroquinate synthase: HEP75_01282.
3) 3-Dehydroquinate <=> 3-Dehydroshikimate. 3-Dehydroquinate <=> 3-Dehydroshikimate + H2O (R03084, EC 4.2.1.10). Catalysed by 3-dehydroquinate dehydratase I: HEP75_03747; 3-dehydroquinate dehydratase II: HEP75_03832.
4) 3-Dehydroshikimate <=> Shikimate. Shikimate + NADP+ <=> 3-Dehydroshikimate + NADPH + H+ (R02413, EC 1.1.1.25). Catalysed by shikimate dehydrogenase: HEP75_00377.
5) Shikimate <=> Shikimate 3-phosphate. ATP + Shikimate <=> ADP + Shikimate 3-phosphate (R02412, EC 2.7.1.71). Catalysed by shikimate kinase: aroK (HEP75_01283).
6) Shikimate 3-phosphate <=> 5-O-(1-Carboxyvinyl)-3-phosphoshikimate. Phosphoenolpyruvate + Shikimate 3-phosphate <=> Orthophosphate + 5-O-(1-Carboxyvinyl)-3-phosphoshikimate (R03460, EC 2.5.1.19). Catalysed by 3-phosphoshikimate 1-carboxyvinyltransferase: HEP75_02548.
7) 5-O-(1-Carboxyvinyl)-3-phosphoshikimate <=> Chorismate. 5-O-(1-Carboxyvinyl)-3-phosphoshikimate <=> Chorismate + Orthophosphate (R01714, EC 4.2.3.5). Catalysed by chorismate synthase: HEP75_02720.

Reaction sequence 7:
1) Chorismate <=> Anthranilate. Chorismate + Ammonia <=> Anthranilate + Pyruvate + H2O (R00985, EC 4.1.3.27). Catalysed by anthranilate synthase component I: HEP75_03895; anthranilate synthase component II: HEP75_03892. Alternatively: Chorismate + L-Glutamine <=> Anthranilate + Pyruvate + L-Glutamate (R00986, EC 4.1.3.27). Catalysed by anthranilate synthase component I: HEP75_03895; anthranilate synthase component II: HEP75_03892.
2) Anthranilate <=> N-(5-Phospho-D-ribosyl)anthranilate. N-(5-Phospho-D-ribosyl)anthranilate + Diphosphate <=> Anthranilate + 5-Phospho-alpha-D-ribose 1-diphosphate (R01073, EC 2.4.2.18). Catalysed by anthranilate phosphoribosyltransferase: HEP75_03890.
3) N-(5-Phospho-D-ribosyl)anthranilate <=> 1-(2-Carboxyphenylamino)-1-deoxy-D-ribulose 5-phosphate (R03509, EC 5.3.1.24). Catalysed by phosphoribosylanthranilate isomerase: HEP75_02715.
4) 1-(2-Carboxyphenylamino)-1-deoxy-D-ribulose 5-phosphate <=> Indoleglycerol phosphate. 1-(2-Carboxyphenylamino)-1-deoxy-D-ribulose 5-phosphate <=> Indoleglycerol phosphate + CO2 + H2O (R03508, EC 4.1.1.48). Catalysed by indole-3-glycerol phosphate synthase: trpC (HEP75_03888).
5) Indoleglycerol phosphate <=> L-Tryptophan. L-Serine + Indoleglycerol phosphate <=> L-Tryptophan + D-Glyceraldehyde 3-phosphate + H2O (R02722, EC 4.2.1.20). Catalysed by tryptophan synthase alpha chain: HEP75_02707; tryptophan synthase beta chain: trpB (HEP75_02708).

Reaction sequence 8:
1) Acetyl-CoA + Oxaloacetate <=> Citrate. Citrate + CoA <=> Acetyl-CoA + H2O + Oxaloacetate (R00351, EC 2.3.3.1, 2.3.3.5). Catalysed by citrate synthase: gltA (HEP75_00925), HEP75_03122; 2-methylcitrate synthase: HEP75_03119.
2) Citrate <=> cis-Aconitate. Citrate <=> cis-Aconitate + H2O (R01325, EC 4.2.1.3). Catalysed by aconitate hydratase 2 / 2-methylisocitrate dehydratase: acnB (HEP75_02254); aconitate hydratase A / 2-methylisocitrate dehydratase: acnA (HEP75_02251).
3) cis-Aconitate <=> Isocitrate. Isocitrate <=> cis-Aconitate + H2O (R01900, EC 4.2.1.3). Catalysed by aconitate hydratase 2 / 2-methylisocitrate dehydratase: acnB; aconitate hydratase A / 2-methylisocitrate dehydratase: acnA.
4) Isocitrate <=> Glyoxylate. Isocitrate <=> Succinate + Glyoxylate (R00479, EC 4.1.3.1). Catalysed by isocitrate/methylisocitrate lyase: aceA (HEP75_00302).
5) Acetyl-CoA + Glyoxylate <=> (S)-Malate. (S)-Malate + CoA <=> Acetyl-CoA + H2O + Glyoxylate (R00472, EC 2.3.3.9). Catalysed by malate synthase: HEP75_00301.
6) (S)-Malate <=> Oxaloacetate. (S)-Malate + NAD+ <=> Oxaloacetate + NADH + H+ (R00342, EC 1.1.1.37). Catalysed by malate dehydrogenase: mdh (HEP75_03244).

Reaction sequence 9:
1) L-Aspartate <=> 4-Phospho-L-aspartate. ATP + L-Aspartate <=> ADP + 4-Phospho-L-aspartate (R00480, EC 2.7.2.4). Catalysed by bifunctional aspartokinase / homoserine dehydrogenase 1: HEP75_02194; bifunctional diaminopimelate decarboxylase / aspartate kinase: HEP75_01385.
2) 4-Phospho-L-aspartate <=> L-Aspartate 4-semialdehyde. L-Aspartate 4-semialdehyde + Orthophosphate + NADP+ <=> 4-Phospho-L-aspartate + NADPH + H+ (R02291, EC 1.2.1.11). Catalysed by aspartate-semialdehyde dehydrogenase: HEP75_02718.
3) L-Aspartate 4-semialdehyde <=> L-Homoserine. L-Homoserine + NAD+ <=> L-Aspartate 4-semialdehyde + NADH + H+ (R01773, EC 1.1.1.3). Catalysed by homoserine dehydrogenase: HEP75_01269; bifunctional aspartokinase / homoserine dehydrogenase 1: HEP75_02194. Alternatively: L-Homoserine + NADP+ <=> L-Aspartate 4-semialdehyde + NADPH + H+ (R01775, EC 1.1.1.3). Catalysed by homoserine dehydrogenase: HEP75_01269; bifunctional aspartokinase / homoserine dehydrogenase 1: HEP75_02194.
4) L-Homoserine <=> O-Phospho-L-homoserine. ATP + L-Homoserine <=> ADP + O-Phospho-L-homoserine (R01771, EC 2.7.1.39). Catalysed by homoserine kinase: HEP75_02195.
5) O-Phospho-L-homoserine <=> L-Threonine. O-Phospho-L-homoserine + H2O <=> L-Threonine + Orthophosphate (R01466, EC 4.2.3.1). Catalysed by threonine synthase: HEP75_02196.

Reaction sequence 10:
1) L-Valine <=> 3-Methyl-2-oxobutanoic acid. Reaction R01214 (HEP75_03321), as in step 5 of reaction sequence 1.
2) 3-Methyl-2-oxobutanoic acid <=> 2-Dehydropantoate. 5,10-Methylenetetrahydrofolate + 3-Methyl-2-oxobutanoic acid + H2O <=> Tetrahydrofolate + 2-Dehydropantoate (R01226, EC 2.1.2.11). Catalysed by 3-methyl-2-oxobutanoate hydroxymethyltransferase: HEP75_02172.
3) 2-Dehydropantoate <=> (R)-Pantoate. (R)-Pantoate + NADP+ <=> 2-Dehydropantoate + NADPH + H+ (R02472, EC 1.1.1.169). Catalysed by 2-dehydropantoate 2-reductase: HEP75_00331.
4) New starting compound: L-Aspartate <=> beta-Alanine. L-Aspartate <=> beta-Alanine + CO2 (R00489, EC 4.1.1.11). Catalysed by aspartate 1-decarboxylase: HEP75_02174.
5) (R)-Pantoate + beta-Alanine <=> Pantothenate. ATP + (R)-Pantoate + beta-Alanine <=> AMP + Diphosphate + Pantothenate (R02473, EC 6.3.2.1). Catalysed by pantoate--beta-alanine ligase: HEP75_02173.

Reaction sequence 11:
1) 3-Methyl-2-oxobutanoic acid + Acetyl-CoA <=> alpha-Isopropylmalate. alpha-Isopropylmalate + CoA <=> Acetyl-CoA + 3-Methyl-2-oxobutanoic acid + H2O (R01213, EC 2.3.3.13). Catalysed by 2-isopropylmalate synthase: HEP75_00851, leuA (HEP75_02535).
2) alpha-Isopropylmalate <=> (2R,3S)-3-Isopropylmalate. alpha-Isopropylmalate <=> 2-Isopropylmaleate + H2O (R03968, EC 4.2.1.33). Catalysed by 3-isopropylmalate/(R)-2-methylmalate dehydratase large subunit: HEP75_00849; 3-isopropylmalate/(R)-2-methylmalate dehydratase small subunit: HEP75_00847. Then: (2R,3S)-3-Isopropylmalate <=> 2-Isopropylmaleate + H2O (R04001, EC 4.2.1.33). Catalysed by 3-isopropylmalate/(R)-2-methylmalate dehydratase large subunit: HEP75_00849; 3-isopropylmalate/(R)-2-methylmalate dehydratase small subunit: HEP75_00847.
3) (2R,3S)-3-Isopropylmalate => 4-Methyl-2-oxopentanoate. (2R,3S)-3-Isopropylmalate + NAD+ <=> (2S)-2-Isopropyl-3-oxosuccinate + NADH + H+ (R04426, EC 1.1.1.85). Catalysed by 3-isopropylmalate dehydrogenase: HEP75_00846. Then: 4-Methyl-2-oxopentanoate + CO2 <=> (2S)-2-Isopropyl-3-oxosuccinate (R01652). Non-enzymatic.

Reaction sequence 12:
1) D-Glucose 1-phosphate <=> dTDP-glucose. dTTP + D-Glucose 1-phosphate <=> Diphosphate + dTDP-glucose (R02328, EC 2.7.7.24). Catalysed by glucose-1-phosphate thymidylyltransferase: HEP75_03597.
2) dTDP-glucose <=> dTDP-4-oxo-6-deoxy-D-glucose. dTDP-glucose <=> dTDP-4-oxo-6-deoxy-D-glucose + H2O (R06513, EC 4.2.1.46). Catalysed by dTDP-glucose 4,6-dehydratase: HEP75_03598.
3) dTDP-4-oxo-6-deoxy-D-glucose <=> dTDP-4-dehydro-beta-L-rhamnose (R06514, EC 5.1.3.13). Catalysed by dTDP-4-dehydrorhamnose 3,5-epimerase: rfbC (HEP75_03596).
4) dTDP-4-dehydro-beta-L-rhamnose <=> dTDP-L-rhamnose. dTDP-L-rhamnose + NADP+ <=> dTDP-4-dehydro-beta-L-rhamnose + NADPH + H+ (R02777, EC 1.1.1.133). Catalysed by dTDP-4-dehydrorhamnose reductase: HEP75_03595.

Reaction sequence 13:
1) Chorismate <=> Prephenate (R01715, EC 5.4.99.5). Catalysed by chorismate mutase: HEP75_03670; chorismate mutase / prephenate dehydratase: pheA (HEP75_02549).
2) Prephenate <=> Phenylpyruvate. Prephenate <=> Phenylpyruvate + H2O + CO2 (R01373, EC 4.2.1.51, 4.2.1.91). Catalysed by cyclohexadienyl dehydratase: pheC (HEP75_03761); chorismate mutase / prephenate dehydratase: pheA.
3) Phenylpyruvate <=> L-Phenylalanine. L-Phenylalanine + 2-Oxoglutarate <=> Phenylpyruvate + L-Glutamate (R00694, EC 2.6.1.57, 2.6.1.9). Catalysed by histidinol-phosphate aminotransferase: HEP75_00891, HEP75_02203, HEP75_02580; aromatic-amino-acid transaminase: HEP75_00026.

Reaction sequence 14 (genes listed for only part of it):
1) D-Glyceraldehyde 3-phosphate + Pyruvate <=> 1-Deoxy-D-xylulose 5-phosphate. Pyruvate + D-Glyceraldehyde 3-phosphate <=> 1-Deoxy-D-xylulose 5-phosphate + CO2 (R05636, EC 2.2.1.7). Catalysed by 1-deoxy-D-xylulose-5-phosphate synthase: HEP75_01744.
2) 1-Deoxy-D-xylulose 5-phosphate <=> 2-C-Methyl-D-erythritol 4-phosphate. 2-C-Methyl-D-erythritol 4-phosphate + NADP+ <=> 1-Deoxy-D-xylulose 5-phosphate + NADPH + H+ (R05688, EC 1.1.1.267). Catalysed by 1-deoxy-D-xylulose-5-phosphate reductoisomerase: HEP75_01549.
3) 2-C-Methyl-D-erythritol 4-phosphate <=> 4-(Cytidine 5'-diphospho)-2-C-methyl-D-erythritol. 2-C-Methyl-D-erythritol 4-phosphate + CTP <=> 4-(Cytidine 5'-diphospho)-2-C-methyl-D-erythritol + Diphosphate (R05633, EC 2.7.7.60). Catalysed by 2-C-methyl-D-erythritol 4-phosphate cytidylyltransferase: HEP75_02074.
4) 4-(Cytidine 5'-diphospho)-2-C-methyl-D-erythritol <=> 2-Phospho-4-(cytidine 5'-diphospho)-2-C-methyl-D-erythritol. 4-(Cytidine 5'-diphospho)-2-C-methyl-D-erythritol + ATP <=> 2-Phospho-4-(cytidine 5'-diphospho)-2-C-methyl-D-erythritol + ADP (R05634, EC 2.7.1.148). Catalysed by 4-diphosphocytidyl-2-C-methyl-D-erythritol kinase: HEP75_03303.
5) 2-Phospho-4-(cytidine 5'-diphospho)-2-C-methyl-D-erythritol <=> 2-C-Methyl-D-erythritol 2,4-cyclodiphosphate. 2-Phospho-4-(cytidine 5'-diphospho)-2-C-methyl-D-erythritol <=> 2-C-Methyl-D-erythritol 2,4-cyclodiphosphate + CMP (R05637, EC 4.6.1.12). Catalysed by 2-C-methyl-D-erythritol 2,4-cyclodiphosphate synthase: HEP75_02075.
6) 2-C-Methyl-D-erythritol 2,4-cyclodiphosphate <=> 1-Hydroxy-2-methyl-2-butenyl 4-diphosphate. 2-C-Methyl-D-erythritol 2,4-cyclodiphosphate + 2 Reduced ferredoxin <=> 1-Hydroxy-2-methyl-2-butenyl 4-diphosphate + H2O + 2 Oxidized ferredoxin (R08689, EC 1.17.7.1). Catalysed by (E)-4-hydroxy-3-methylbut-2-enyl-diphosphate synthase: HEP75_02181. Alternatively: 1-Hydroxy-2-methyl-2-butenyl 4-diphosphate + H2O + Oxidized flavodoxin <=> 2-C-Methyl-D-erythritol 2,4-cyclodiphosphate + Reduced flavodoxin (R10859, EC 1.17.7.3). Catalysed by (E)-4-hydroxy-3-methylbut-2-enyl-diphosphate synthase: HEP75_02181.
7) 1-Hydroxy-2-methyl-2-butenyl 4-diphosphate <=> Isopentenyl diphosphate. 1-Hydroxy-2-methyl-2-butenyl 4-diphosphate + 2 Reduced ferredoxin + 2 H+ <=> Isopentenyl diphosphate + 2 Oxidized ferredoxin + H2O (R05884, EC 1.17.7.4). Catalysed by 4-hydroxy-3-methylbut-2-en-1-yl diphosphate reductase: ispH (HEP75_02970).
8) Isopentenyl diphosphate <=> Dimethylallyl diphosphate. Reaction R01123.

Reaction sequence 15 (genes listed for only part of it):
1) L-Aspartate <=> 4-Phospho-L-aspartate. Reaction R00480 (HEP75_02194, HEP75_01385), as in step 1 of reaction sequence 9.
2) 4-Phospho-L-aspartate <=> L-Aspartate 4-semialdehyde. Reaction R02291 (HEP75_02718), as in step 2 of reaction sequence 9.
3) L-Aspartate 4-semialdehyde <=> (2S,4S)-4-Hydroxy-2,3,4,5-tetrahydrodipicolinate. L-Aspartate 4-semialdehyde + Pyruvate <=> (2S,4S)-4-Hydroxy-2,3,4,5-tetrahydrodipicolinate + H2O (R10147, EC 4.3.3.7). Catalysed by 4-hydroxy-tetrahydrodipicolinate synthase: dapA (HEP75_00657), HEP75_02151.
4) (2S,4S)-4-Hydroxy-2,3,4,5-tetrahydrodipicolinate <=> 2,3,4,5-Tetrahydrodipicolinate. 2,3,4,5-Tetrahydrodipicolinate + NAD+ + H2O <=> (2S,4S)-4-Hydroxy-2,3,4,5-tetrahydrodipicolinate + NADH + H+ (R04198, EC 1.17.1.8). Catalysed by 4-hydroxy-tetrahydrodipicolinate reductase: HEP75_02236. Alternatively: 2,3,4,5-Tetrahydrodipicolinate + NADP+ + H2O <=> (2S,4S)-4-Hydroxy-2,3,4,5-tetrahydrodipicolinate + NADPH + H+ (R04199, EC 1.17.1.8). Catalysed by 4-hydroxy-tetrahydrodipicolinate reductase: HEP75_02236.
5) 2,3,4,5-Tetrahydrodipicolinate <=> LL-2,6-Diaminoheptanedioate. Reaction R07613.
6) LL-2,6-Diaminoheptanedioate <=> meso-2,6-Diaminoheptanedioate (R02735, EC 5.1.1.7). Catalysed by diaminopimelate epimerase: HEP75_00726.
7) meso-2,6-Diaminoheptanedioate <=> L-Lysine. meso-2,6-Diaminoheptanedioate <=> L-Lysine + CO2 (R00451, EC 4.1.1.20). Catalysed by diaminopimelate decarboxylase: HEP75_01110; bifunctional diaminopimelate decarboxylase / aspartate kinase: HEP75_01385.

Reaction sequence 16:
1) Chorismate <=> 4-Hydroxybenzoate. 4-Hydroxybenzoate + Pyruvate <=> Chorismate (R01302, EC 4.1.3.40). Catalysed by chorismate lyase / 3-hydroxybenzoate synthase: HEP75_04159.

The pathway described above: Biosynthesis of secondary metabolites - Xanthomonas sp. SI
KEGG pathway xai01110
Class: Pathway map
